Pentose and glucuronate interconversions in Zoogloea sp. LCSB751
Subsystem of 1965277.0 (lanl/friendlyNets), a genome-scale metabolic model of Zoogloea sp. LCSB751. It holds 4 reactions and 4 genes.
The model file names no subsystems; reactions are grouped by the subsystem or pathway that their identifiers have in BiGG, VMH, KEGG or MetaCyc, so a group may be only a fragment of its pathway.

1. UTP:alpha-D-glucose-1-phosphate uridylyltransferase (rxn00213_c0), EC 2.7.7.9
   UTP + Glucose-1-phosphate -> PPi + UDP-glucose  (cytosol)
   Genes: WP_079433517.1

2. UDP-glucose:NAD+ 6-oxidoreductase (rxn00211_c0), EC 1.1.1.22
   UDP-glucose + H2O + 2 NAD <-> UDPglucuronate + 2 NADH + 3 H+  (cytosol)
   Genes: WP_079434019.1

3. L-ribulose-5-phosphate 3-epimerase (rxn02321_c0), EC 5.-.-.-, 5.1.3.1, 5.1.3.22
   L-ribulose-5-phosphate <-> L-Xylulose 5-phosphate  (cytosol)
   Genes: WP_139379740.1

4. L-Arabitol:NADP+ 1-oxidoreductase (rxn01291_c0), EC 1.1.1.21
   L-Lyxitol + NADP <-> L-Arabinose + NADPH + H+  (cytosol)
   Genes: WP_079436074.1

Genes: WP_079434019.1, WP_079433517.1, WP_139379740.1, WP_079436074.1